AOryzifermentans (Anna-cell/mimeco): preQ0 biosynthesis
Organism: an organism or community that the file does not name
5 reactions and 2 genes.

1. GTP 7,8-8,9-dihydrolase, EC 3.5.4.16
   H2O + GTP -> 2 H+ + Formate + 7,8-Dihydroneopterin 3'-triphosphate  (cytosol)
   Genes: WP_006116416.1 or WP_020936737.1

2. formamidopyrimidine nucleoside triphosphate amidohydrolase, EC 3.5.4.16
   H2O + Formamidopyrimidine nucleoside triphosphate <-> H+ + Formate + 2,5-Diaminopyrimidine nucleoside triphosphate  (cytosol)
   Genes: WP_006116416.1 or WP_020936737.1

3. 2,5-Diaminopyrimidine nucleoside triphosphate mutase, EC 3.5.4.16
   2,5-Diaminopyrimidine nucleoside triphosphate <-> 2,5-Diamino-6-(5'-triphosphoryl-3',4'-trihydroxy-2'-oxopentyl)- amino-4-oxopyrimidine  (cytosol)
   Genes: WP_006116416.1 or WP_020936737.1

4. 2-Amino-4-hydroxy-6-(erythro-1,2,3-trihydroxypropyl) dihydropteridine triphosphate hydrolase, EC 3.5.4.16
   2,5-Diamino-6-(5'-triphosphoryl-3',4'-trihydroxy-2'-oxopentyl)- amino-4-oxopyrimidine -> H2O + 7,8-Dihydroneopterin 3'-triphosphate  (cytosol)
   Genes: WP_006116416.1 or WP_020936737.1

5. GTP 8,9-hydrolase, EC 3.5.4.16
   H2O + GTP -> H+ + Formamidopyrimidine nucleoside triphosphate  (cytosol)
   Genes: WP_006116416.1 or WP_020936737.1